Organism: Homo sapiens
Category: Metabolic

Description
A triglyceride (TG, triacylglycerol, TAG, or triacylglyceride) is an ester derived from glycerol and three fatty acids. Triglycerides are the main constituents of body fat in humans and other animals, as well as vegetable fat. They are also present in the blood to enable the bidirectional transference of adipose fat and blood glucose from the liver, and are a major component of human skin oils. (Wikipedia) De novo biosynthesis of triglycerides is also known as the phosphatidic acid pathway, and it is mainly associated with the liver and adipose tissue. All membrane-localized enzymes are coloured dark green in the image. First, dihydroxyacetone phosphate (or glycerone phosphate) from glycolysis is used by the cytosolic enzyme glycerol-3-phosphate dehydrogenase [NAD(+)] to synthesize sn-glycerol 3-phosphate. Second, the mitochondrial outer membrane enzyme glycerol-3-phosphate acyltransferase esterifies an acyl-group to the sn-1 position of sn-glycerol 3-phosphate to form 1-acyl-sn-glycerol 3-phosphate (lysophosphatidic acid or LPA). The next three steps are localized to the endoplasmic reticulum membrane. The enzyme 1-acyl-sn-glycerol-3-phosphate acyltransferase converts LPA into phosphatidic acid (1,2-diacyl-sn-glycerol 3-phosphate) by esterifying an acyl-group to the sn-2 position of the glycerol backbone. Next, magnesium-dependent phosphatidate phosphatase catalyzes the conversion of phosphatidic acid into diacylglycerol. Last, the enzyme diacylglycerol O-acyltransferase synthesizes triacylglycerol from diacylglycerol and a fatty acyl-CoA.

Reactions
1. NADH + Dihydroxyacetone phosphate + Hydrogen Ion => NAD + Glycerol 3-phosphate; catalysed by Glycerol-3-phosphate dehydrogenase [NAD(+)], cytoplasmic (GPD1)
2. Octanoyl-CoA + Glycerol 3-phosphate => Coenzyme A + LPA(8:0/0:0); catalysed by Glycerol-3-phosphate acyltransferase 1, mitochondrial (GPAM)
3. LPA(8:0/0:0) + Isoheneicosanoyl-CoA => Coenzyme A + PA(8:0/i-21:0); catalysed by 1-acyl-sn-glycerol-3-phosphate acyltransferase alpha (AGPAT1)
4. Water + PA(8:0/i-21:0) => DG(8:0/i-21:0/0:0) + Phosphate; catalysed by Phosphatidate phosphatase LPIN1 (LPIN1)
5. Heptadecanoyl-CoA + DG(8:0/i-21:0/0:0) => Coenzyme A + TG(8:0/i-21:0/17:0); catalysed by Diacylglycerol O-acyltransferase 1 (DGAT1)

Linked pathways
Glycolysis via Dihydroxyacetone phosphate

Proteins
Glycerol-3-phosphate acyltransferase 1, mitochondrial (GPAM, Q9HCL2); Glycerol-3-phosphate dehydrogenase [NAD(+)], cytoplasmic (GPD1, P21695); 1-acyl-sn-glycerol-3-phosphate acyltransferase alpha (AGPAT1, Q99943); Diacylglycerol O-acyltransferase 1 (DGAT1, O75907); Phosphatidate phosphatase LPIN1 (LPIN1, Q14693)

Metabolites
Coenzyme A; DG(8:0/i-21:0/0:0); Dihydroxyacetone phosphate; Glycerol 3-phosphate; Heptadecanoyl-CoA; Hydrogen Ion; Isoheneicosanoyl-CoA; LPA(8:0/0:0); NAD; NADH; Octanoyl-CoA; PA(8:0/i-21:0); Phosphate; TG(8:0/i-21:0/17:0); Water

References
PMID 18238778, PMID 21873652, PMID 16214399, PMID 8944226, PMID 24549054, PMID 7772607, PMID 14702039, PMID 17974005

Pathway: De Novo Triacylglycerol Biosynthesis TG(8:0/i-21:0/17:0) (SMP0037784, PW038687)